GCF_964246075.1 (pascalaldo/bigg_models_data): Glycine, serine and threonine metabolism
Organism: an organism or community that the file does not name
4 reactions and 2 genes.
The model file names no subsystems; reactions are grouped by the subsystem or pathway that their identifiers have in BiGG, VMH, KEGG or MetaCyc, so a group may be only a fragment of its pathway.

1. L-cysteine, EC 4.2.1.22, 4.4.1.1
   Hydrogen sulfide + L-Serine ⇌ L-Cysteine + H2O  (cytosol)

2. SERDA
   L-Serine → 2-aminoprop-2-enoate + H2O + H+  (cytosol)
   Genes: CLOINNGCF_964246075_19565

3. APDH
   2-aminoprop-2-enoate + H2O + H+ → Ammonium + Pyruvate  (cytosol)

4. Serine racemase, EC 5.1.1.10, 5.1.1.18
   L-Serine ⇌ D-Serine  (cytosol)
   Genes: CLOINNGCF_964246075_16035